phospholipid biosynthesis (CL(15:0cyclo/15:0cyclo/18:1(9Z)/16:0)) 1442599180 (PW002016)

Organism: Escherichia coli K-12 MG1655
Source: ECMDB

Reactions of these enzymes among the pathway's metabolites
1. Dihydroxyacetone phosphate + Hydrogen Ion + NADPH => NADP + Glycerol 3-phosphate; enzyme: Glycerol-3-phosphate dehydrogenase [NAD(P)+] (gpsA)
2. DG(19:1(9Z)/18:1(9Z)/0:0) + Hydrogen Ion + Cytidine triphosphate => Pyrophosphate + CDP-DG(19:1(9Z)/18:1(9Z)); enzyme: Phosphatidate cytidylyltransferase (cdsA)
3. CDP-DG(19:1(9Z)/18:1(9Z)) + Glycerol 3-phosphate => Hydrogen Ion + Cytidine monophosphate + PGP(18:1(9Z)/18:1(9Z)); enzyme: CDP-diacylglycerol--glycerol-3-phosphate 3-phosphatidyltransferase (pgsA)

Proteins
1-acyl-sn-glycerol-3-phosphate acyltransferase (plsC, b3018, P26647); Acyl carrier protein (acpP, b1094, P0A6A8); CDP-diacylglycerol--glycerol-3-phosphate 3-phosphatidyltransferase (pgsA, b1912, P0ABF8); Cardiolipin synthase (cls, b1249, P0A6H8); Glycerol-3-phosphate acyltransferase (plsB, b4041, P0A7A7); Glycerol-3-phosphate dehydrogenase [NAD(P)+] (gpsA, b3608, P0A6S7); Phosphatidate cytidylyltransferase (cdsA, b0175, P0ABG1); Phosphatidylglycerophosphatase A (pgpA, b0418, P18200); Phosphatidylglycerophosphatase B (pgpB, b1278, P0A924); Putative cardiolipin synthase ybhO (ybhO, b0789, P0AA84)

Metabolites
CDP-DG(19:1(9Z)/18:1(9Z)); CL(15:0cyclo/15:0cyclo/15:0cyclo/15:0cyclo); Coenzyme A; Cytidine monophosphate; Cytidine triphosphate; DG(19:1(9Z)/18:1(9Z)/0:0); Dihydroxyacetone phosphate; Glycerol; Glycerol 3-phosphate; Hydrogen ion; LPA(18:1(9Z)/0:0); NADP; NADPH; Octadecenoyl-CoA (N-C18:1CoA); PG(15:0cyclo/15:0cyclo); PGP(15:0cyclo/15:0cyclo); PGP(18:1(9Z)/18:1(9Z)); Phosphate; Stearoyl-CoA; Water